A KEGG organism pathway
Organism: Burkholderia cenocepacia DWS 37E-2 (Prokaryotes > Bacteria > Betaproteobacteria > Burkholderia)
Projected from a reference pathway through KEGG orthologs, so not all of it need apply to this organism.
Only part of this genome's gene assignments is listed here.

## Reaction sequence 1
1) Acetyl-CoA <=> Acetyl phosphate. Acetyl-CoA + Orthophosphate <=> CoA + Acetyl phosphate (R00230, EC 2.3.1.8). Catalysed by phosphate acetyltransferase: DM40_4417.
2) Acetyl phosphate <=> Acetate. ATP + Acetate <=> ADP + Acetyl phosphate (R00315, EC 2.7.2.1). Catalysed by acetate kinase: ackA (DM40_4422).

## Further reactions
L-Glutamate => 2-Oxoglutarate. L-Glutamate + NAD+ + H2O <=> 2-Oxoglutarate + Ammonia + NADH + H+ (R00243, EC 1.4.1.2). Catalysed by glutamate dehydrogenase: DM40_4656.
Taurine => 5-L-Glutamyl-taurine. (5-L-Glutamyl)-peptide + Taurine <=> Peptide + 5-L-Glutamyl-taurine (R01687, EC 2.3.2.2). Catalysed by gamma-glutamyltranspeptidase / glutathione hydrolase: DM40_298, ggt (DM40_4213), ggt (DM40_483).
L-Alanine <=> Pyruvate. L-Alanine + NAD+ + H2O <=> Pyruvate + Ammonia + NADH + H+ (R00396, EC 1.4.1.1). Catalysed by alanine dehydrogenase: ald (DM40_4246).

This pathway is Taurine and hypotaurine metabolism - Burkholderia cenocepacia DWS 37E-2.
KEGG pathway bcew00430
Class: Metabolism > Metabolism of other amino acids

## Modules complete in this genome
Phosphate acetyltransferase-acetate kinase pathway, acetyl-CoA => acetate (M00579)
